Pathway: Metabolic pathways - Salimicrobium jeotgali (part 4 of 6)
KEGG pathway sje01100
Organism: Salimicrobium jeotgali (Prokaryotes > Bacteria > Bacilli > Salimicrobium)
The steps and any description are KEGG's general ones. This genome's genes are matched to them by orthology.

[C1-unit interconversion, prokaryotes (module M00140, partly present)]
Step 2: 5,10-Methylenetetrahydrofolate <=> 5,10-Methenyltetrahydrofolate. 5,10-Methylenetetrahydrofolate + NADP+ <=> 5,10-Methenyltetrahydrofolate + NADPH (R01220, EC 1.5.1.5). Catalysed by methylenetetrahydrofolate dehydrogenase (NADP+) / methenyltetrahydrofolate cyclohydrolase: AAV35_005720.
Step 3: 5,10-Methenyltetrahydrofolate <=> 10-Formyltetrahydrofolate. 5,10-Methenyltetrahydrofolate + H2O <=> 10-Formyltetrahydrofolate + H+ (R01655, EC 3.5.4.9). Catalysed by methylenetetrahydrofolate dehydrogenase (NADP+) / methenyltetrahydrofolate cyclohydrolase: AAV35_005720.
Step 4: 10-Formyltetrahydrofolate <=> Tetrahydrofolate. Reaction R00943. No gene is listed for this step.

[Isoleucine biosynthesis, pyruvate => 2-oxobutanoate (module M00535, partly present)]
Step 1: Pyruvate <=> (R)-2-Methylmalate. Reaction R07399. No gene is listed for this step.
Step 2: (R)-2-Methylmalate <=> 2-Methylmaleate. (R)-2-Methylmalate <=> 2-Methylmaleate + H2O (R03896, EC 4.2.1.35). Catalysed by 3-isopropylmalate/(R)-2-methylmalate dehydratase large subunit: AAV35_007985; 3-isopropylmalate/(R)-2-methylmalate dehydratase small subunit: AAV35_007980.
Step 3: 2-Methylmaleate <=> D-erythro-3-Methylmalate. 2-Methylmaleate + H2O <=> D-erythro-3-Methylmalate (R03898, EC 4.2.1.35). Catalysed by 3-isopropylmalate/(R)-2-methylmalate dehydratase large subunit: AAV35_007985; 3-isopropylmalate/(R)-2-methylmalate dehydratase small subunit: AAV35_007980.
Step 4: D-erythro-3-Methylmalate <=> 2-Oxobutanoate. 2-Oxobutanoate + CO2 + NADH + H+ <=> D-erythro-3-Methylmalate + NAD+ (R00994, EC 1.1.1.85). Catalysed by 3-isopropylmalate dehydrogenase: AAV35_007990.

[Sulfoquinovosyldiacylglycerol (SQDG) biosynthesis, glucose-1P => SQDG (module M01048, partly present)]
Step 1: D-Glucose 1-phosphate <=> UDP-glucose. Reaction R00289 (AAV35_002420), as in step 3 of module M00549.
Step 2: UDP-glucose <=> UDP-6-sulfoquinovose. UDP-glucose + Sulfite <=> UDP-6-sulfoquinovose + H2O (R05775, EC 3.13.1.1). Catalysed by UDP-sulfoquinovose synthase: AAV35_006585.
Step 3: UDP-6-sulfoquinovose + 1,2-Diacyl-sn-glycerol <=> Sulfoquinovosyldiacylglycerol. UDP-6-sulfoquinovose + 1,2-Diacyl-sn-glycerol <=> Sulfoquinovosyldiacylglycerol + UDP (R06867). Catalysed by sulfoquinovosyltransferase: AAV35_006580.

[Serine biosynthesis, glycerate-3P => serine (module M00020, partly present)]
Step 1: 3-Phospho-D-glycerate <=> 3-Phosphonooxypyruvate. 3-Phospho-D-glycerate + NAD+ <=> 3-Phosphonooxypyruvate + NADH + H+ (R01513, EC 1.1.1.95). Catalysed by D-3-phosphoglycerate dehydrogenase / 2-oxoglutarate reductase: AAV35_000175.
Step 2: 3-Phosphonooxypyruvate <=> O-Phospho-L-serine. O-Phospho-L-serine + 2-Oxoglutarate <=> 3-Phosphonooxypyruvate + L-Glutamate (R04173, EC 2.6.1.52). Catalysed by phosphoserine aminotransferase: AAV35_001250.
Step 3: O-Phospho-L-serine <=> L-Serine. Reaction R00582. No gene is listed for this step.

[Polyamine biosynthesis, arginine => agmatine => putrescine => spermidine (module M00133, partly present)]
Step 1: L-Arginine <=> Agmatine. Reaction R00566. No gene is listed for this step.
Step 2: Agmatine <=> Putrescine. Reaction R01157. No gene is listed for this step.
Step 3: New starting compound: S-Adenosyl-L-methionine <=> S-Adenosylmethioninamine. S-Adenosyl-L-methionine + H+ <=> S-Adenosylmethioninamine + CO2 (R00178, EC 4.1.1.50). Catalysed by S-adenosylmethionine decarboxylase: AAV35_004730.
Step 4: S-Adenosylmethioninamine + Putrescine <=> Spermidine. S-Adenosylmethioninamine + Putrescine <=> 5'-Methylthioadenosine + Spermidine (R01920, EC 2.5.1.16). Catalysed by spermidine synthase: AAV35_004610.

[Guanine ribonucleotide degradation, GMP => Urate (module M00959, partly present)]
Step 1: GMP <=> Guanosine. Reaction R01227. No gene is listed for this step.
Step 2: Guanosine <=> Guanine. Guanosine + Orthophosphate <=> Guanine + alpha-D-Ribose 1-phosphate (R02147, EC 2.4.2.1). Catalysed by purine-nucleoside phosphorylase: AAV35_005930; purine-nucleoside phosphorylase: AAV35_003970; purine-nucleoside/S-methyl-5'-thioadenosine phosphorylase / adenosine deaminase: AAV35_007445.
Step 3: Guanine <=> Xanthine. Guanine + H2O <=> Xanthine + Ammonia (R01676, EC 3.5.4.3). Catalysed by guanine deaminase: AAV35_008735.
Step 4: Xanthine <=> Urate. Reaction R02103 or R02107. No gene is listed for this step.

[Further reactions]
  Propenoyl-CoA <=> Propanoyl-CoA. Propanoyl-CoA + NADP+ <=> Propenoyl-CoA + NADPH + H+ (R00919, EC 1.3.1.-). Catalysed by acrylyl-CoA reductase (NADPH): AAV35_010420.
  Propanoyl-CoA <=> (S)-Methylmalonyl-CoA. ATP + Propanoyl-CoA + HCO3- <=> ADP + Orthophosphate + (S)-Methylmalonyl-CoA (R01859, EC 6.4.1.3). Catalysed by propionyl-CoA carboxylase beta subunit: AAV35_005855.
  (R)-Methylmalonyl-CoA <=> Succinyl-CoA (R00833, EC 5.4.99.2). Catalysed by methylmalonyl-CoA mutase, N-terminal domain: AAV35_005845; methylmalonyl-CoA mutase, C-terminal domain: AAV35_005850.
  trans,trans-Farnesyl diphosphate <=> Presqualene diphosphate. 2 trans,trans-Farnesyl diphosphate <=> Diphosphate + Presqualene diphosphate (R00702, EC 2.5.1.96). Catalysed by 4,4'-diapophytoene synthase: AAV35_007825.
  Catechol <=> 2-Hydroxymuconate semialdehyde. Catechol + Oxygen <=> 2-Hydroxymuconate semialdehyde (R00816, EC 1.13.11.2). Catalysed by catechol 2,3-dioxygenase: AAV35_000790.
  4-Methylcatechol <=> 2-Hydroxy-5-methyl-cis,cis-muconic semialdehyde. 4-Methylcatechol + Oxygen <=> 2-Hydroxy-5-methyl-cis,cis-muconic semialdehyde (R05295, EC 1.13.11.2). Catalysed by catechol 2,3-dioxygenase: AAV35_000790.
  3-Oxo-OPC8-CoA <=> OPC6-CoA. OPC6-CoA + Acetyl-CoA <=> CoA + 3-Oxo-OPC8-CoA (R07891, EC 2.3.1.16). Catalysed by acetyl-CoA acyltransferase: AAV35_003630, AAV35_012345.
  3-Oxo-OPC6-CoA <=> OPC4-CoA. OPC4-CoA + Acetyl-CoA <=> CoA + 3-Oxo-OPC6-CoA (R07895, EC 2.3.1.16). Catalysed by acetyl-CoA acyltransferase: AAV35_003630, AAV35_012345.
  3-Oxo-OPC4-CoA <=> (+)-7-Isojasmonic acid CoA. (+)-7-Isojasmonic acid CoA + Acetyl-CoA <=> CoA + 3-Oxo-OPC4-CoA (R07899, EC 2.3.1.16). Catalysed by acetyl-CoA acyltransferase: AAV35_003630, AAV35_012345.
  (R)-3-Hydroxybutanoyl-CoA <=> Crotonoyl-CoA. (R)-3-Hydroxybutanoyl-CoA <=> Crotonoyl-CoA + H2O (R03027, EC 4.2.1.55). Catalysed by 3-hydroxybutyryl-CoA dehydratase: AAV35_013940.
  2-Oxoglutarate <=> L-Glutamate. L-Glutamate + NADP+ + H2O <=> 2-Oxoglutarate + Ammonia + NADPH + H+ (R00248, EC 1.4.1.13, 1.4.1.4). Catalysed by glutamate dehydrogenase (NADP+): AAV35_002805; glutamate synthase (NADPH) large chain: AAV35_009615; glutamate synthase (NADPH) small chain: AAV35_009610.
  D-Erythrose 4-phosphate + Glycerone phosphate <=> Sedoheptulose 1,7-bisphosphate. Sedoheptulose 1,7-bisphosphate <=> Glycerone phosphate + D-Erythrose 4-phosphate (R01829, EC 4.1.2.13). Catalysed by fructose-bisphosphate aldolase, class I: AAV35_000850.
  L-Methionine <=> S-Adenosyl-L-methionine. Orthophosphate + Diphosphate + S-Adenosyl-L-methionine <=> ATP + L-Methionine + H2O (R00177, EC 2.5.1.6). Catalysed by S-adenosylmethionine synthetase: AAV35_004100.
  5'-Methylthioadenosine <=> 5-Methylthio-D-ribose. 5'-Methylthioadenosine + H2O <=> Adenine + 5-Methylthio-D-ribose (R01401, EC 3.2.2.9). Catalysed by adenosylhomocysteine nucleosidase: AAV35_005255.
  5'-Methylthioadenosine <=> S-Methyl-5-thio-D-ribose 1-phosphate. 5'-Methylthioadenosine + Orthophosphate <=> Adenine + S-Methyl-5-thio-D-ribose 1-phosphate (R01402, EC 2.4.2.28). Catalysed by purine-nucleoside/S-methyl-5'-thioadenosine phosphorylase / adenosine deaminase: AAV35_007445.
  Cobyrinate <=> Cob(II)yrinate a,c diamide. Cobyrinate + 2 L-Glutamine + 2 ATP + 2 H2O <=> Cob(II)yrinate a,c diamide + 2 L-Glutamate + 2 ADP + 2 Orthophosphate (R05815, EC 6.3.5.11). Catalysed by cobyrinic acid a,c-diamide synthase: AAV35_000775.
  Hydrogenobyrinate <=> Hydrogenobyrinate a,c diamide. Hydrogenobyrinate + 2 L-Glutamine + 2 ATP + 2 H2O <=> Hydrogenobyrinate a,c diamide + 2 Orthophosphate + 2 L-Glutamate + 2 ADP (R05224, EC 6.3.5.9). Catalysed by cobyrinic acid a,c-diamide synthase: AAV35_000775.
  Hydroxypyruvate <=> D-Glycerate. D-Glycerate + NAD+ <=> Hydroxypyruvate + NADH + H+ (R01388, EC 1.1.1.26). Catalysed by glyoxylate reductase: AAV35_003815.
  D-Glycerate <=> 2-Phospho-D-glycerate. D-Glycerate + ATP <=> 2-Phospho-D-glycerate + ADP (R08572, EC 2.7.1.165). Catalysed by glycerate 2-kinase: AAV35_003885.
  2-Phosphoglycolate <=> Glycolate. 2-Phosphoglycolate + H2O <=> Glycolate + Orthophosphate (R01334, EC 3.1.3.18). Catalysed by phosphoglycolate phosphatase: AAV35_008510.
  Uridine <=> alpha-D-Ribose 1-phosphate. Uridine + Orthophosphate <=> Uracil + alpha-D-Ribose 1-phosphate (R01876, EC 2.4.2.2). Catalysed by pyrimidine-nucleoside phosphorylase: deoA (AAV35_005935).
  2-Methoxy-6-all-trans-polyprenyl-1,4-benzoquinol <=> 5-Methoxy-2-methyl-3-(all-trans-polyprenyl)benzene-1,4-diol. S-Adenosyl-L-methionine + 2-Methoxy-6-all-trans-polyprenyl-1,4-benzoquinol <=> S-Adenosyl-L-homocysteine + 5-Methoxy-2-methyl-3-(all-trans-polyprenyl)benzene-1,4-diol (R09737, EC 2.1.1.201). Catalysed by demethylmenaquinone methyltransferase / 2-methoxy-6-polyprenyl-1,4-benzoquinol methylase: AAV35_006120.
  UDP-glucose <=> UDP-glucuronate. UDP-glucose + H2O + 2 NAD+ <=> UDP-glucuronate + 2 NADH + 2 H+ (R00286, EC 1.1.1.22). Catalysed by UDPglucose 6-dehydrogenase: AAV35_002425.
  Cob(II)yrinate a,c diamide <=> Adenosyl cobyrinate a,c diamide. 2 ATP + 2 Cob(II)yrinate a,c diamide + [Reduced NADPH---hemoprotein reductase] <=> 2 Triphosphate + 2 Adenosyl cobyrinate a,c diamide + [Oxidized NADPH---hemoprotein reductase] (R12184, EC 2.5.1.17). Catalysed by cob(I)alamin adenosyltransferase: AAV35_009950.
  2-(1,2-Epoxy-1,2-dihydrophenyl)acetyl-CoA <=> 2-Oxepin-2(3H)-ylideneacetyl-CoA (R09837, EC 5.3.3.18). Catalysed by 2-(1,2-epoxy-1,2-dihydrophenyl)acetyl-CoA isomerase: AAV35_009560, AAV35_011590.
  3-Oxo-5,6-dehydrosuberyl-CoA <=> 5-Carboxy-2-pentenoyl-CoA. 3-Oxo-5,6-dehydrosuberyl-CoA + CoA <=> 5-Carboxy-2-pentenoyl-CoA + Acetyl-CoA (R09839, EC 2.3.1.223). Catalysed by 2-(1,2-epoxy-1,2-dihydrophenyl)acetyl-CoA isomerase: AAV35_009560, AAV35_011590.
  (3S)-3-Hydroxyadipyl-CoA <=> 3-Oxoadipyl-CoA. (3S)-3-Hydroxyadipyl-CoA + NAD+ <=> 3-Oxoadipyl-CoA + NADH + H+ (R06941, EC 1.1.1.157). Catalysed by 3-hydroxybutyryl-CoA dehydrogenase: AAV35_002150, AAV35_011600.
  3-Oxoadipyl-CoA <=> Succinyl-CoA. Succinyl-CoA + Acetyl-CoA <=> CoA + 3-Oxoadipyl-CoA (R00829, EC 2.3.1.16). Catalysed by acetyl-CoA acyltransferase: AAV35_003630, AAV35_012345.
  L-Formylkynurenine <=> L-Kynurenine. L-Formylkynurenine + H2O <=> Formate + L-Kynurenine (R01959, EC 3.5.1.9). Catalysed by arylformamidase: AAV35_008715, AAV35_008750.
  3-Hydroxy-L-kynurenine <=> 3-Hydroxyanthranilate. 3-Hydroxy-L-kynurenine + H2O <=> 3-Hydroxyanthranilate + L-Alanine (R02668, EC 3.7.1.3). Catalysed by kynureninase: AAV35_008720.
  Nicotinate D-ribonucleotide <=> Deamino-NAD+. ATP + Nicotinate D-ribonucleotide <=> Diphosphate + Deamino-NAD+ (R03005, EC 2.7.7.18). Catalysed by nicotinate-nucleotide adenylyltransferase: AAV35_005310.
  Deamino-NAD+ <=> NAD+. ATP + Deamino-NAD+ + Ammonia <=> AMP + Diphosphate + NAD+ (R00189, EC 6.3.1.5). Catalysed by NAD+ synthase: AAV35_001395.
  D-Fructose 6-phosphate <=> D-Mannose 6-phosphate. D-Mannose 6-phosphate <=> D-Fructose 6-phosphate (R00772, EC 5.3.1.8). Catalysed by mannose-6-phosphate isomerase: AAV35_003145.
  Oxaloacetate <=> L-Aspartate. L-Aspartate + 2-Oxoglutarate <=> Oxaloacetate + L-Glutamate (R00355, EC 2.6.1.1). Catalysed by aspartate aminotransferase: AAV35_006245.
  Anthraniloyl-CoA <=> 2-Methylquinolin-4-ol. Anthraniloyl-CoA + 2 Malonyl-CoA <=> 2-Methylquinolin-4-ol + 3 CO2 + 3 CoA (R12049, EC 2.3.1.-). Catalysed by acyl carrier protein: AAV35_007230.
  Indoleglycerol phosphate <=> Indole. Indoleglycerol phosphate <=> Indole + D-Glyceraldehyde 3-phosphate (R02340, EC 4.2.1.20). Catalysed by tryptophan synthase alpha chain: AAV35_010090; tryptophan synthase beta chain: AAV35_010095.
  2-Dehydropantoate <=> (R)-Pantoate. (R)-Pantoate + NADP+ <=> 2-Dehydropantoate + NADPH + H+ (R02472, EC 1.1.1.169). Catalysed by 2-dehydropantoate 2-reductase: AAV35_010260.
  Acetate <=> Acetyl-CoA. ATP + Acetate + CoA <=> AMP + Diphosphate + Acetyl-CoA (R00235, EC 6.2.1.1). Catalysed by acetyl-CoA synthetase: AAV35_008545, AAV35_010170, AAV35_013595.
  2-Oxo-3-hydroxy-4-phosphobutanoate <=> O-Phospho-4-hydroxy-L-threonine. O-Phospho-4-hydroxy-L-threonine + 2-Oxoglutarate <=> 2-Oxo-3-hydroxy-4-phosphobutanoate + L-Glutamate (R05085, EC 2.6.1.52). Catalysed by phosphoserine aminotransferase: AAV35_001250.
  2-[(L-Alanin-3-ylcarbamoyl)methyl]-2-hydroxybutanedioate <=> 2-[(2-Aminoethylcarbamoyl)methyl]-2-hydroxybutanedioate. 2-[(L-Alanin-3-ylcarbamoyl)methyl]-2-hydroxybutanedioate <=> 2-[(2-Aminoethylcarbamoyl)methyl]-2-hydroxybutanedioate + CO2 (R12309, EC 4.1.1.117). Catalysed by 2-[(L-alanin-3-ylcarbamoyl)methyl]-2-hydroxybutanedioate decarboxylase: AAV35_000870.
  Adenosine <=> Inosine. Adenosine + H2O <=> Inosine + Ammonia (R01560, EC 3.5.4.4). Catalysed by purine-nucleoside/S-methyl-5'-thioadenosine phosphorylase / adenosine deaminase: AAV35_007445.
  Inosine <=> Hypoxanthine. Inosine + Orthophosphate <=> Hypoxanthine + alpha-D-Ribose 1-phosphate (R01863, EC 2.4.2.1). Catalysed by purine-nucleoside phosphorylase: AAV35_005930; purine-nucleoside phosphorylase: AAV35_003970; purine-nucleoside/S-methyl-5'-thioadenosine phosphorylase / adenosine deaminase: AAV35_007445.
  Thiamin monophosphate <=> Thiamine. Thiamin monophosphate + H2O <=> Thiamine + Orthophosphate (R02135, EC 3.1.3.1). Catalysed by alkaline phosphatase: AAV35_000725.
  Thiamine <=> Thiamin diphosphate. ATP + Thiamine <=> AMP + Thiamin diphosphate (R00619, EC 2.7.6.2). Catalysed by thiamine pyrophosphokinase: AAV35_007300.
  UDP-N-acetyl-alpha-D-glucosamine <=> UDP-2-acetamido-4-dehydro-2,6-dideoxyglucose. UDP-N-acetyl-alpha-D-glucosamine <=> UDP-2-acetamido-4-dehydro-2,6-dideoxyglucose + H2O (R10266, EC 4.2.1.135). Catalysed by UDP-N-acetylglucosamine 4,6-dehydratase: AAV35_002500.
  2-trans,6-trans-Farnesal <=> Farnesoic acid. 2-trans,6-trans-Farnesal + NAD+ + H2O <=> Farnesoic acid + NADH + H+ (R08146, EC 1.2.1.3). Catalysed by aldehyde dehydrogenase (NAD+): AAV35_005870, AAV35_010790.
  3-Ureidopropionate <=> beta-Alanine. 3-Ureidopropionate + H2O <=> beta-Alanine + CO2 + Ammonia (R00905, EC 3.5.1.6). Catalysed by beta-ureidopropionase / N-carbamoyl-L-amino-acid hydrolase: AAV35_008210.
  (R)-3-Ureidoisobutyrate <=> (R)-3-Amino-2-methylpropanoate. (R)-3-Ureidoisobutyrate + H2O <=> (R)-3-Amino-2-methylpropanoate + CO2 + Ammonia (R04666, EC 3.5.1.6). Catalysed by beta-ureidopropionase / N-carbamoyl-L-amino-acid hydrolase: AAV35_008210.
  Carbamoyl phosphate <=> N-Carbamoyl-L-aspartate. Carbamoyl phosphate + L-Aspartate <=> Orthophosphate + N-Carbamoyl-L-aspartate (R01397, EC 2.1.3.2). Catalysed by aspartate carbamoyltransferase catalytic subunit: AAV35_007400.
  N-Carbamoyl-L-aspartate <=> (S)-Dihydroorotate. (S)-Dihydroorotate + H2O <=> N-Carbamoyl-L-aspartate (R01993, EC 3.5.2.3). Catalysed by dihydroorotase: AAV35_007395.
  (S)-Dihydroorotate <=> Orotate. (S)-Dihydroorotate + NAD+ <=> Orotate + H+ + NADH (R01869, EC 1.3.1.14). Catalysed by dihydroorotate dehydrogenase electron transfer subunit: AAV35_007380.
  Orotate + 5-Phospho-alpha-D-ribose 1-diphosphate <=> Orotidine 5'-phosphate. Orotidine 5'-phosphate + Diphosphate <=> Orotate + 5-Phospho-alpha-D-ribose 1-diphosphate (R01870, EC 2.4.2.10). Catalysed by orotate phosphoribosyltransferase: AAV35_007365.
  Orotidine 5'-phosphate <=> UMP. Orotidine 5'-phosphate <=> UMP + CO2 (R00965, EC 4.1.1.23). Catalysed by orotidine-5'-phosphate decarboxylase: AAV35_007370.
  7,8-Diaminononanoate <=> Dethiobiotin. ATP + 7,8-Diaminononanoate + CO2 <=> ADP + Orthophosphate + Dethiobiotin (R03182, EC 6.3.3.3). Catalysed by dethiobiotin synthetase: AAV35_001070.
  L-Threonine <=> 2-Oxobutanoate. L-Threonine <=> 2-Oxobutanoate + Ammonia (R00996, EC 4.3.1.19). Catalysed by threonine dehydratase: AAV35_001010, eutB (AAV35_007885).
  S-Adenosyl-L-homocysteine <=> S-Ribosyl-L-homocysteine. S-Adenosyl-L-homocysteine + H2O <=> S-Ribosyl-L-homocysteine + Adenine (R00194, EC 3.2.2.9). Catalysed by adenosylhomocysteine nucleosidase: AAV35_005255.
  L-Serine <=> O-Acetyl-L-serine. L-Serine + Acetyl-CoA <=> O-Acetyl-L-serine + CoA (R00586, EC 2.3.1.30). Catalysed by serine O-acetyltransferase: AAV35_013185.
  (2S)-3-Sulfolactaldehyde <=> (S)-3-Sulfolactate. (2S)-3-Sulfolactaldehyde + NADP+ + H2O <=> (S)-3-Sulfolactate + NADPH + H+ (R11678, EC 1.2.1.97). Catalysed by 3-sulfolactaldehyde dehydrogenase: AAV35_009765.
  (2R)-O-Phospho-3-sulfolactate <=> (2R)-3-Sulfolactate. (2R)-O-Phospho-3-sulfolactate + H2O <=> (2R)-3-Sulfolactate + Orthophosphate (R05789, EC 3.1.3.71). Catalysed by 2-phosphosulfolactate phosphatase: AAV35_011610.
  (2R)-3-Sulfolactate <=> 3-Sulfopyruvate. (2R)-3-Sulfolactate + NAD+ <=> 3-Sulfopyruvate + NADH + H+ (R07136, EC 1.1.1.37). Catalysed by malate dehydrogenase: AAV35_004690.
  L-Arginine <=> L-Ornithine + Urea. L-Arginine + H2O <=> L-Ornithine + Urea (R00551, EC 3.5.3.1). Catalysed by arginase: AAV35_012380.
  Propanoyl-CoA <=> Propenoyl-CoA. Electron-transferring flavoprotein + Propanoyl-CoA <=> Reduced electron-transferring flavoprotein + Propenoyl-CoA (R04432, EC 1.3.8.1). Catalysed by butyryl-CoA dehydrogenase: AAV35_002160.
  Acetoacetate <=> (R)-3-Hydroxybutanoate. (R)-3-Hydroxybutanoate + NAD+ <=> Acetoacetate + NADH + H+ (R01361, EC 1.1.1.30). Catalysed by 3-hydroxybutyrate dehydrogenase: AAV35_000835.
  L-Serine <=> Pyruvate. L-Serine <=> Pyruvate + Ammonia (R00220, EC 4.3.1.17, 4.3.1.19). Catalysed by L-serine dehydratase: AAV35_007260, AAV35_007265; threonine dehydratase: AAV35_001010, eutB.
  3-Aminopropanal <=> beta-Alanine. 3-Aminopropanal + NAD+ + H2O <=> beta-Alanine + NADH + H+ (R00904, EC 1.2.1.3). Catalysed by aldehyde dehydrogenase (NAD+): AAV35_005870, AAV35_010790.
  8-Amino-7-(carboxyamino)nonanoate <=> Dethiobiotin. 8-Amino-7-(carboxyamino)nonanoate + ATP <=> Dethiobiotin + ADP + Orthophosphate (R12934, EC 6.3.3.3). Catalysed by dethiobiotin synthetase: AAV35_001070.
  Decaprenol phosphate + UDP-N-acetyl-D-glucosamine <=> GlcNAc-pyrophosphoryldecaprenol. UDP-N-acetyl-D-glucosamine + Decaprenol phosphate <=> UMP + GlcNAc-pyrophosphoryldecaprenol (R12075, EC 2.7.8.35). Catalysed by UDP-GlcNAc:undecaprenyl-phosphate/decaprenyl-phosphate GlcNAc-1-phosphate transferase: AAV35_003175.
  1D-myo-Inositol 3-phosphate <=> myo-Inositol. 1D-myo-Inositol 3-phosphate + H2O <=> myo-Inositol + Orthophosphate (R01187, EC 3.1.3.25). Catalysed by myo-inositol-1(or 4)-monophosphatase: AAV35_007645.
  N4-Acetylaminobutanal <=> 4-Acetamidobutanoate. N4-Acetylaminobutanal + NAD+ + H2O <=> 4-Acetamidobutanoate + NADH + H+ (R05050, EC 1.2.1.3). Catalysed by aldehyde dehydrogenase (NAD+): AAV35_005870, AAV35_010790.
  UDP-alpha-D-galactose <=> UDP-glucose. UDP-glucose <=> UDP-alpha-D-galactose (R00291, EC 5.1.3.2). Catalysed by UDP-glucose 4-epimerase: AAV35_002705, AAV35_008460.
  1-Acyl-sn-glycerol 3-phosphate <=> Phosphatidate. Phosphatidate + CoA <=> 1-Acyl-sn-glycerol 3-phosphate + Acyl-CoA (R02241, EC 2.3.1.51). Catalysed by 1-acyl-sn-glycerol-3-phosphate acyltransferase: AAV35_006070.
  [Lipoyl-carrier protein E2]-N6-octanoyl-L-lysine <=> Enzyme N6-(dihydrolipoyl)lysine. [Lipoyl-carrier protein E2]-N6-octanoyl-L-lysine + [Fe-S] cluster scaffold protein carrying a [4Fe-4S]2+ cluster + 2 S-Adenosyl-L-methionine + 2 Reduced [2Fe-2S] ferredoxin + 8 H+ <=> Enzyme N6-(dihydrolipoyl)lysine + [Fe-S] cluster scaffold protein + 2 Hydrogen sulfide + 4 Fe2+ + 2 L-Methionine + 2 5'-Deoxyadenosine + 2 Oxidized [2Fe-2S] ferredoxin (R12423, EC 2.8.1.8). Catalysed by lipoyl synthase: AAV35_009815.
  2,5-Dioxopentanoate <=> 2-Oxoglutarate. 2,5-Dioxopentanoate + NADP+ + H2O <=> 2-Oxoglutarate + NADPH + H+ (R00264, EC 1.2.1.3). Catalysed by aldehyde dehydrogenase (NAD+): AAV35_005870, AAV35_010790.
  Ectoine <=> N(alpha)-Acetyl-L-2,4-diaminobutyrate. Ectoine + H2O <=> N(alpha)-Acetyl-L-2,4-diaminobutyrate (R09800, EC 3.5.4.44). Catalysed by ectoine hydrolase: AAV35_007875.
  4-Aminobutanoate <=> Succinate semialdehyde. 4-Aminobutanoate + 2-Oxoglutarate <=> Succinate semialdehyde + L-Glutamate (R01648, EC 2.6.1.19). Catalysed by 4-aminobutyrate aminotransferase: AAV35_002865.
  Phosphatidate <=> CDP-diacylglycerol. CTP + Phosphatidate <=> Diphosphate + CDP-diacylglycerol (R01799, EC 2.7.7.41). Catalysed by phosphatidate cytidylyltransferase: AAV35_006935.
  D-Ornithine + Citrate <=> N5-Citryl-D-ornithine. D-Ornithine + Citrate + ATP <=> N5-Citryl-D-ornithine + AMP + Diphosphate (R12353, EC 6.3.2.58). Catalysed by D-ornithine---citrate ligase: AAV35_000865.
  L-Arogenate <=> L-Phenylalanine. L-Arogenate <=> L-Phenylalanine + H2O + CO2 (R00691, EC 4.2.1.51). Catalysed by prephenate dehydratase: AAV35_005095.
  L-Glutamate 5-semialdehyde <=> L-Glutamate. L-Glutamate 5-semialdehyde + NADP+ + H2O <=> L-Glutamate + NADPH + H+ (R13148, EC 1.2.1.88). Catalysed by 1-pyrroline-5-carboxylate dehydrogenase: AAV35_010445.
  Betaine <=> N,N-Dimethylglycine. Betaine + L-Homocysteine <=> N,N-Dimethylglycine + L-Methionine (R02821, EC 2.1.1.5). Catalysed by betaine-homocysteine S-methyltransferase: AAV35_009460.
  D-Glucose 1-phosphate <=> D-Glucose 6-phosphate (R08639, EC 5.4.2.2). Catalysed by phosphoglucomutase: AAV35_003150.
  Hexadecanoic acid <=> Palmitoyl-CoA. ATP + Hexadecanoic acid + CoA <=> AMP + Palmitoyl-CoA + Diphosphate (R01280, EC 6.2.1.3). Catalysed by long-chain-fatty-acid---CoA ligase: AAV35_004835, AAV35_009385, AAV35_011585.
  D-Ribose 5-phosphate <=> 5-Phospho-alpha-D-ribose 1-diphosphate. ATP + D-Ribose 5-phosphate <=> AMP + 5-Phospho-alpha-D-ribose 1-diphosphate (R01049, EC 2.7.6.1). Catalysed by ribose-phosphate pyrophosphokinase: AAV35_013425.
  D-Ribose 5-phosphate + D-Glyceraldehyde 3-phosphate + L-Glutamine <=> Pyridoxal phosphate. D-Ribose 5-phosphate + D-Glyceraldehyde 3-phosphate + L-Glutamine <=> Pyridoxal phosphate + L-Glutamate + 3 H2O + Orthophosphate (R10089, EC 4.3.3.6). Catalysed by pyridoxal 5'-phosphate synthase pdxS subunit: AAV35_013700; pyridoxal 5'-phosphate synthase pdxT subunit: AAV35_013695.
  2-Oxoadipate <=> Glutaryl-CoA. 2-Oxoadipate + CoA + NAD+ <=> Glutaryl-CoA + CO2 + NADH + H+ (R01933, EC 1.2.1.-). Catalysed by dihydrolipoyl dehydrogenase: AAV35_005815, AAV35_007685; 2-oxoglutarate dehydrogenase E2 component (dihydrolipoamide succinyltransferase): AAV35_009800.
  Cadaverine <=> N-Hydroxycadaverine. Cadaverine + FADH2 + Oxygen <=> N-Hydroxycadaverine + FAD + H2O (R13598, EC 1.14.13.-). Catalysed by putrescine/cadaverine/1,3-diaminopropane N-hydroxylase: AAV35_001545, AAV35_013590.
  Presqualene diphosphate <=> 4,4'-Diapophytoene. Presqualene diphosphate <=> 4,4'-Diapophytoene + Diphosphate (R09793, EC 2.5.1.96). Catalysed by 4,4'-diapophytoene synthase: AAV35_007825.
  Malonyl-[acyl-carrier protein] + Hexadecanoyl-[acp] <=> 3-Oxostearoyl-[acp]. Hexadecanoyl-[acp] + Malonyl-[acyl-carrier protein] <=> 3-Oxostearoyl-[acp] + Acyl-carrier protein + CO2 (R07762, EC 2.3.1.179). Catalysed by 3-oxoacyl-[acyl-carrier-protein] synthase II: AAV35_009260, AAV35_011075.
  3-Oxostearoyl-[acp] <=> (3R)-3-Hydroxyoctadecanoyl-[acyl-carrier protein]. 3-Oxostearoyl-[acp] + NADPH + H+ <=> (3R)-3-Hydroxyoctadecanoyl-[acyl-carrier protein] + NADP+ (R07763, EC 1.1.1.100). Catalysed by 3-oxoacyl-[acyl-carrier protein] reductase: AAV35_006800, AAV35_007235, AAV35_012060.
  (3R)-3-Hydroxyoctadecanoyl-[acyl-carrier protein] <=> (2E)-Octadecenoyl-[acp]. (3R)-3-Hydroxyoctadecanoyl-[acyl-carrier protein] <=> (2E)-Octadecenoyl-[acp] + H2O (R07764, EC 2.3.1.-, 4.2.1.-). Catalysed by 3-hydroxyacyl-[acyl-carrier-protein] dehydratase: AAV35_002340.
  (2E)-Octadecenoyl-[acp] <=> Octadecanoyl-[acyl-carrier protein]. (2E)-Octadecenoyl-[acp] + NADH + H+ <=> Octadecanoyl-[acyl-carrier protein] + NAD+ (R07765, EC 1.3.1.9). Catalysed by enoyl-[acyl-carrier protein] reductase I: AAV35_009145.
  Octanoic acid <=> [Lipoyl-carrier protein E2]-N6-octanoyl-L-lysine. ATP + Octanoic acid + Lipoyl-carrier protein E2 <=> [Lipoyl-carrier protein E2]-N6-octanoyl-L-lysine + AMP + Diphosphate (R12429, EC 6.3.1.20). Catalysed by lipoate---protein ligase: AAV35_009400.
  Retinol <=> Retinal. Retinol + NAD+ <=> Retinal + NADH + H+ (R02124, EC 1.1.1.1). Catalysed by S-(hydroxymethyl)glutathione dehydrogenase / alcohol dehydrogenase: AAV35_000070.
  CoA <=> Acyl-carrier protein. CoA + Apo-[acyl-carrier protein] <=> Adenosine 3',5'-bisphosphate + Acyl-carrier protein (R01625, EC 2.7.8.7). Catalysed by holo-[acyl-carrier protein] synthase: AAV35_011810.
  Acetoacetyl-CoA <=> Acetoacetate. Succinyl-CoA + Acetoacetate <=> Succinate + Acetoacetyl-CoA (R00410, EC 2.8.3.5). Catalysed by 3-oxoacid CoA-transferase subunit A: AAV35_000825; 3-oxoacid CoA-transferase subunit B: AAV35_000830.
  Acetoacetyl-CoA <=> (S)-3-Hydroxybutanoyl-CoA. (S)-3-Hydroxybutanoyl-CoA + NADP+ <=> Acetoacetyl-CoA + NADPH + H+ (R01976, EC 1.1.1.157). Catalysed by 3-hydroxybutyryl-CoA dehydrogenase: AAV35_002150, AAV35_011600.
  3-Oxopropanoate <=> beta-Alanine. beta-Alanine + 2-Oxoglutarate <=> 3-Oxopropanoate + L-Glutamate (R00908, EC 2.6.1.19). Catalysed by 4-aminobutyrate aminotransferase: AAV35_002865.
  Propanoyl-CoA <=> Propanoyl phosphate. Propanoyl-CoA + Orthophosphate <=> Propanoyl phosphate + CoA (R00921, EC 2.3.1.8). Catalysed by phosphate acetyltransferase: AAV35_002090.
  Propanoyl-CoA <=> 2-Methylacetoacetyl-CoA. Propanoyl-CoA + Acetyl-CoA <=> CoA + 2-Methylacetoacetyl-CoA (R00927, EC 2.3.1.16). Catalysed by acetyl-CoA acyltransferase: AAV35_003630, AAV35_012345.
  Propanoyl-CoA <=> Enzyme N6-(S-propyldihydrolipoyl)lysine. Propanoyl-CoA + Enzyme N6-(dihydrolipoyl)lysine <=> CoA + Enzyme N6-(S-propyldihydrolipoyl)lysine (R10998, EC 2.3.1.168). Catalysed by 2-oxoisovalerate dehydrogenase E2 component (dihydrolipoyl transacylase): AAV35_005830.
  Fumarate <=> L-Aspartate. L-Aspartate <=> Fumarate + Ammonia (R00490, EC 4.3.1.1). Catalysed by aspartate ammonia-lyase: AAV35_010925.
  L-Glutamate <=> L-Glutamine. L-Glutamine + H2O <=> L-Glutamate + Ammonia (R00256, EC 3.5.1.2, 6.3.5.5). Catalysed by carbamoyl-phosphate synthase large subunit: AAV35_001555, AAV35_002525, AAV35_007385; carbamoyl-phosphate synthase small subunit: AAV35_001550, AAV35_007390; phosphoribosylformylglycinamidine synthase subunit PurQ / glutaminase: AAV35_010685.
  2-Oxoglutaramate <=> 2-Oxoglutarate. 2-Oxoglutaramate + H2O <=> 2-Oxoglutarate + Ammonia (R00269, EC 3.5.1.3). Catalysed by omega-amidase: AAV35_004335.
  L-Glutamate <=> D-Glutamate (R00260, EC 5.1.1.3). Catalysed by glutamate racemase: AAV35_004905.
  2-Oxoglutarate <=> L-Glutamate. 2 L-Glutamate + NADP+ <=> L-Glutamine + 2-Oxoglutarate + NADPH + H+ (R00114, EC 1.4.1.13). Catalysed by glutamate synthase (NADPH) large chain: AAV35_009615; glutamate synthase (NADPH) small chain: AAV35_009610.
  L-Glutamate <=> (S)-1-Pyrroline-5-carboxylate. (S)-1-Pyrroline-5-carboxylate + NAD+ + 2 H2O <=> L-Glutamate + NADH + H+ (R00707, EC 1.2.1.88). Catalysed by 1-pyrroline-5-carboxylate dehydrogenase: AAV35_010445.
  2-Oxoglutarate <=> L-Glutamate. L-Glutamate + NAD+ + H2O <=> 2-Oxoglutarate + Ammonia + NADH + H+ (R00243, EC 1.4.1.2). Catalysed by glutamate dehydrogenase: AAV35_006040.
  (4R)-4-Hydroxy-2-oxoglutarate <=> L-erythro-4-Hydroxyglutamate. L-erythro-4-Hydroxyglutamate + 2-Oxoglutarate <=> (4R)-4-Hydroxy-2-oxoglutarate + L-Glutamate (R05052, EC 2.6.1.1). Catalysed by aspartate aminotransferase: AAV35_006245.
  L-erythro-4-Hydroxyglutamate <=> L-1-Pyrroline-3-hydroxy-5-carboxylate. L-1-Pyrroline-3-hydroxy-5-carboxylate + NAD+ + 2 H2O <=> L-erythro-4-Hydroxyglutamate + NADH + H+ (R04444, EC 1.2.1.88). Catalysed by 1-pyrroline-5-carboxylate dehydrogenase: AAV35_010445.
  L-erythro-4-Hydroxyglutamate <=> L-1-Pyrroline-3-hydroxy-5-carboxylate. L-1-Pyrroline-3-hydroxy-5-carboxylate + NADP+ + 2 H2O <=> L-erythro-4-Hydroxyglutamate + NADPH + H+ (R04445, EC 1.2.1.88). Catalysed by 1-pyrroline-5-carboxylate dehydrogenase: AAV35_010445.
  L-erythro-4-Hydroxyglutamate <=> L-4-Hydroxyglutamate semialdehyde. L-erythro-4-Hydroxyglutamate + NADH + H+ <=> L-4-Hydroxyglutamate semialdehyde + NAD+ + H2O (R05051, EC 1.2.1.88). Catalysed by 1-pyrroline-5-carboxylate dehydrogenase: AAV35_010445.
  (4R)-4-Hydroxy-2-oxoglutarate <=> L-erythro-4-Hydroxyglutamate. D-Aspartate + (4R)-4-Hydroxy-2-oxoglutarate <=> Oxaloacetate + L-erythro-4-Hydroxyglutamate (R05053, EC 2.6.1.21). Catalysed by D-alanine transaminase: AAV35_009720.
  Glycolaldehyde <=> Glycolate. Glycolaldehyde + NAD+ + H2O <=> Glycolate + NADH + H+ (R01333, EC 1.2.1.21). Catalysed by lactaldehyde dehydrogenase / glycolaldehyde dehydrogenase: AAV35_010430.
  L-Aspartate <=> D-Aspartate (R00491, EC 5.1.1.13). Catalysed by aspartate racemase: AAV35_008080.
  Acetate <=> Acetyl adenylate. ATP + Acetate <=> Diphosphate + Acetyl adenylate (R00316, EC 6.2.1.1). Catalysed by acetyl-CoA synthetase: AAV35_008545, AAV35_010170, AAV35_013595.
  Acetyl adenylate <=> Acetyl-CoA. Acetyl adenylate + CoA <=> AMP + Acetyl-CoA (R00236, EC 6.2.1.1). Catalysed by acetyl-CoA synthetase: AAV35_008545, AAV35_010170, AAV35_013595.
  Acetaldehyde <=> Acetate. Acetaldehyde + NAD+ + H2O <=> Acetate + NADH + H+ (R00710, EC 1.2.1.3). Catalysed by aldehyde dehydrogenase (NAD+): AAV35_005870, AAV35_010790.
  Acetaldehyde <=> Acetate. Acetaldehyde + NADP+ + H2O <=> Acetate + NADPH + H+ (R00711, EC 1.2.1.-). Catalysed by aldehyde dehydrogenase: AAV35_001595.
  Methylglyoxal <=> Pyruvate. Methylglyoxal + NAD+ + H2O <=> Pyruvate + NADH + H+ (R00203, EC 1.2.1.22). Catalysed by lactaldehyde dehydrogenase / glycolaldehyde dehydrogenase: AAV35_010430.
  Pyruvate <=> (R)-Lactate. (R)-Lactate + 2 Ferricytochrome c <=> Pyruvate + 2 Ferrocytochrome c + 2 H+ (R00197, EC 1.1.2.4). Catalysed by D-lactate dehydrogenase (cytochrome): AAV35_001200, AAV35_010980.
  Pyruvate <=> Acetyl phosphate. Pyruvate + Orthophosphate + Oxygen <=> Acetyl phosphate + Hydrogen peroxide + CO2 (R00207, EC 1.2.3.3). Catalysed by pyruvate oxidase: AAV35_008995.
  Acetyl phosphate <=> Acetate. Acetyl phosphate + H2O <=> Acetate + Orthophosphate (R00317, EC 3.6.1.7). Catalysed by acylphosphatase: AAV35_006415.
  Pyruvate <=> Acetyl-CoA. Pyruvate + CoA + NAD+ <=> Acetyl-CoA + CO2 + NADH + H+ (R00209, EC 1.2.1.104). Catalysed by pyruvate dehydrogenase E1 component subunit alpha: AAV35_007700; pyruvate dehydrogenase E1 component subunit beta: AAV35_007695; dihydrolipoyl dehydrogenase: AAV35_005815, AAV35_007685; pyruvate dehydrogenase E2 component (dihydrolipoyllysine-residue acetyltransferase): AAV35_007690.
  Pyruvate <=> (S)-Lactate. (S)-Lactate + NAD+ <=> Pyruvate + NADH + H+ (R00703, EC 1.1.1.27). Catalysed by L-lactate dehydrogenase: AAV35_005575.
  Pyruvate <=> L-Cysteine. L-Cysteine + H2O <=> Hydrogen sulfide + Pyruvate + Ammonia (R00782, EC 4.4.1.13). Catalysed by cysteine-S-conjugate beta-lyase: AAV35_003985.
